A KEGG organism pathway
Organism: Blattabacterium sp. DPU (Prokaryotes > Bacteria > Bacteroidota > Blattabacterium)
The steps and any description are KEGG's general ones. This genome's genes are matched to them by orthology.

Reactions
* L-Leucine <=> 4-Methyl-2-oxopentanoate. L-Leucine + 2-Oxoglutarate <=> 4-Methyl-2-oxopentanoate + L-Glutamate (R01090, EC 2.6.1.42). Catalysed by branched-chain amino acid aminotransferase: G9C01_02545.
* Enzyme N6-(dihydrolipoyl)lysine => Enzyme N6-(lipoyl)lysine. Enzyme N6-(dihydrolipoyl)lysine + NAD+ <=> Enzyme N6-(lipoyl)lysine + NADH + H+ (R07618, EC 1.8.1.4). Catalysed by dihydrolipoyl dehydrogenase: lpdA (G9C01_01040), lpdA (G9C01_01375).
* L-Valine <=> 3-Methyl-2-oxobutanoic acid. L-Valine + 2-Oxoglutarate <=> 3-Methyl-2-oxobutanoic acid + L-Glutamate (R01214, EC 2.6.1.42). Catalysed by branched-chain amino acid aminotransferase: G9C01_02545.
* L-Isoleucine <=> (S)-3-Methyl-2-oxopentanoic acid. L-Isoleucine + 2-Oxoglutarate <=> (S)-3-Methyl-2-oxopentanoic acid + L-Glutamate (R02199, EC 2.6.1.42). Catalysed by branched-chain amino acid aminotransferase: G9C01_02545.

This pathway is Valine, leucine and isoleucine degradation - Blattabacterium sp. DPU.
KEGG pathway blad00280
Class: Metabolism > Amino acid metabolism
